A KEGG organism pathway
Organism: Staphylococcus aureus subsp. aureus HO 5096 0412 (MRSA) (Prokaryotes > Bacteria > Bacilli > Staphylococcus)
Derived from the reference map by orthology, which does not show that the pathway is active here.

## Reactions
  D-Fructose 6-phosphate <=> D-Mannose 6-phosphate. D-Mannose 6-phosphate <=> D-Fructose 6-phosphate (R00772, EC 5.3.1.8). Catalysed by mannose-6-phosphate isomerase: SAEMRSA15_20510, pmi (SAEMRSA15_25470).
  D-Fructose => D-Fructose 6-phosphate. ATP + D-Fructose <=> ADP + D-Fructose 6-phosphate (R00760, EC 2.7.1.4). Catalysed by fructokinase: SAEMRSA15_19480.
  D-Fructose 6-phosphate => D-Fructose 1,6-bisphosphate. ATP + D-Fructose 6-phosphate <=> ADP + D-Fructose 1,6-bisphosphate (R00756, EC 2.7.1.11). Catalysed by 6-phosphofructokinase 1: pfkA (SAEMRSA15_16080).
  D-Fructose 1,6-bisphosphate => D-Fructose 6-phosphate. D-Fructose 1,6-bisphosphate + H2O <=> D-Fructose 6-phosphate + Orthophosphate (R00762, EC 3.1.3.11). Catalysed by fructose-1,6-bisphosphatase III: SAEMRSA15_24140.
  D-Fructose 1,6-bisphosphate <=> D-Glyceraldehyde 3-phosphate. D-Fructose 1,6-bisphosphate <=> Glycerone phosphate + D-Glyceraldehyde 3-phosphate (R01068, EC 4.1.2.13). Catalysed by fructose-bisphosphate aldolase, class I: fda (SAEMRSA15_25100); fructose-bisphosphate aldolase, class II: SAEMRSA15_20330.
  D-Glyceraldehyde 3-phosphate <=> Glycerone phosphate (R01015, EC 5.3.1.1). Catalysed by triosephosphate isomerase (TIM): tpiA (SAEMRSA15_07010).
  D-Fructose 1-phosphate <=> Glycerone phosphate + D-Glyceraldehyde (R02568, EC 4.1.2.13). Catalysed by fructose-bisphosphate aldolase, class I: fda; fructose-bisphosphate aldolase, class II: SAEMRSA15_20330.
  D-Fructose 1-phosphate => D-Fructose 1,6-bisphosphate. ATP + D-Fructose 1-phosphate <=> ADP + D-Fructose 1,6-bisphosphate (R13203, EC 2.7.1.56). Catalysed by 1-phosphofructokinase: SAEMRSA15_06250.
  D-Fructose => D-Fructose 1-phosphate. Protein N(pi)-phospho-L-histidine + D-Fructose <=> Protein histidine + D-Fructose 1-phosphate (R03232, EC 2.7.1.202). Catalysed by fructose PTS system EIIBC or EIIC component: fruA (SAEMRSA15_06260).
  D-Mannose => D-Mannose 6-phosphate. Protein N(pi)-phospho-L-histidine + D-Mannose <=> Protein histidine + D-Mannose 6-phosphate (R02630, EC 2.7.1.191). Catalysed by mannose PTS system EIIBCA component: SAEMRSA15_25460.
  D-Sorbitol <=> D-Fructose. D-Sorbitol + NAD+ <=> D-Fructose + NADH + H+ (R00875, EC 1.1.1.14). Catalysed by L-iditol 2-dehydrogenase: SAEMRSA15_02070, SAEMRSA15_02090.
  D-Mannitol 1-phosphate <=> D-Fructose 6-phosphate. D-Mannitol 1-phosphate + NAD+ <=> D-Fructose 6-phosphate + NADH + H+ (R00758, EC 1.1.1.17). Catalysed by mannitol-1-phosphate 5-dehydrogenase: mtlD (SAEMRSA15_20650).
  Mannitol => D-Mannitol 1-phosphate. Protein N(pi)-phospho-L-histidine + Mannitol <=> Protein histidine + D-Mannitol 1-phosphate (R02704, EC 2.7.1.197). Catalysed by mannitol PTS system EIIA component: mtlF (SAEMRSA15_20640); mannitol PTS system EIICBA or EIICB component: mtlA (SAEMRSA15_20620).

Name of this pathway: Fructose and mannose metabolism - Staphylococcus aureus subsp. aureus HO 5096 0412 (MRSA)
KEGG pathway sux00051
Class: Metabolism > Carbohydrate metabolism
